BiGGr 562_50519: Glycine and Serine Metabolism
Organism: Escherichia coli (genome 562.50519)
18 reactions and 24 genes.
The model file names no subsystems; reactions are grouped by the subsystem or pathway that their identifiers have in BiGG, VMH, KEGG or MetaCyc, so a group may be only a fragment of its pathway.

1. L-threonine dehydrogenase, EC 1.1.1.103
   NAD(1-) + L-threonine zwitterion => L-2-amino-3-oxobutanoic acid + hydron + NADH(2-)  (cytosol)
   Genes: KHEOGINC_01370 or KHEOGINC_01396 or (EOBHILMK_01540 and EOBHILMK_01566)

2. glycine C-acetyltransferase, EC 2.3.1.29, 2.3.1.37
   acetyl-CoA(4-) + glycine <=> L-2-amino-3-oxobutanoic acid + coenzyme A(4-)  (cytosol)
   Genes: EOBHILMK_01539 and EOBHILMK_02171

3. (S)-alpha-hydroxyglutarate dehydrogenase, EC 1.1.1.272, 1.1.1.399, 1.1.1.
   (S)-2-hydroxyglutarate(2-) + NAD(1-) <=> 2-oxoglutarate(2-) + hydron + NADH(2-)  (cytosol)
   Genes: KHEOGINC_02187

4. (R)-alpha-hydroxyglutarate dehydrogenase
   NAD(1-) + (R)-2-hydroxyglutarate(2-) <=> 2-oxoglutarate(2-) + hydron + NADH(2-)  (cytosol)
   Genes: KHEOGINC_02187

5. L-serine dehydrogenase, EC 1.1.1.276
   NADP(3-) + L-serine <=> L-3-oxoalanine zwitterion + hydron + NADPH(4-)  (cytosol)
   Genes: KHEOGINC_03750

6. D-serine dehydrogenase
   NADP(3-) + D-serine <=> L-3-oxoalanine zwitterion + hydron + NADPH(4-)  (cytosol)
   Genes: KHEOGINC_03750

7. glycerate kinase, EC 2.7.1.165, 2.7.1.31
   ATP(4-) + D-glycerate => 2-phosphonato-D-glycerate(3-) + ADP(3-) + hydron  (cytosol)
   Genes: EOBHILMK_00067 and EOBHILMK_02019

8. phospho-L-serine phosphatase (periplasmic), EC 3.1.3.3
   water + O-phosphonato-L-serine(2-) => hydrogenphosphate + L-serine  (periplasm)
   Genes: KHEOGINC_00746 or KHEOGINC_05060

9. sarcosine oxidase, EC 1.5.3.1
   water + dioxygen + sarcosine => formaldehyde + glycine + hydrogen peroxide  (cytosol)
   Genes: KHEOGINC_04316

10. glycine hydroxymethyltransferase, reversible, EC 2.1.2.1
   L-serine + (6S)-5,6,7,8-tetrahydrofolate(2-) <=> glycine + water + (6R)-5,10-methylenetetrahydrofolate(2-)  (cytosol)
   Genes: KHEOGINC_02525

11. 4-hydroxy-L-threonine aldolase
   4-hydroxy-L-threonine <=> (Z)-1,2-ethenediol + glycine  (cytosol)
   Genes: KHEOGINC_04594

12. N-methyltryptophan oxidase, EC 1.5.3.2
   3-(1H-indol-3-yl)-2-(methylamino)propanoic acid + water + dioxygen => formaldehyde + hydrogen peroxide + L-tryptophan zwitterion  (cytosol)
   Genes: KHEOGINC_04316

13. phosphoglycerate dehydrogenase, EC 1.1.1.95
   3-phosphonato-D-glycerate(3-) + NAD(1-) => 3-phosphonatooxypyruvate(3-) + hydron + NADH(2-)  (cytosol)
   Genes: KHEOGINC_02187

14. phosphoserine transaminase, EC 2.6.1.52
   3-phosphonatooxypyruvate(3-) + L-glutamate(1-) => 2-oxoglutarate(2-) + O-phosphonato-L-serine(2-)  (cytosol)
   Genes: KHEOGINC_04509

15. phosphoserine phosphatase (L-serine), EC 3.1.3.3
   water + O-phosphonato-L-serine(2-) => hydrogenphosphate + L-serine  (cytosol)
   Genes: KHEOGINC_00393

16. L-serine deaminase, EC 4.3.1.15, 4.3.1.17, 4.3.1.19
   L-serine => ammonium + pyruvate  (cytosol)
   Genes: KHEOGINC_01873 or KHEOGINC_03496 or KHEOGINC_02316 or KHEOGINC_01220 or KHEOGINC_01868

17. D-serine deaminase, EC 4.3.1.18
   D-serine => ammonium + pyruvate  (cytosol)
   Genes: KHEOGINC_02687

18. S-2-hydroxyglutarate oxidase
   (S)-2-hydroxyglutarate(2-) + dioxygen => 2-oxoglutarate(2-) + hydrogen peroxide  (cytosol)
   Genes: KHEOGINC_02456